Cardiolipin Biosynthesis CL(18:1(9Z)/18:1(11Z)/20:4(5Z,8Z,11Z,14Z)/18:2(9Z,12Z)) (SMP0079204, PW080220)

Organism: Bos taurus
Category: Metabolic

Summary:
Cardiolipin (CL) is an important component of the inner mitochondrial membrane where it constitutes about 20% of the total lipid composition. It is essential for the optimal function of numerous enzymes that are involved in mitochondrial energy metabolism. (Wikipedia) Cardiolipin biosynthesis occurs mainly in the mitochondria, but there also exists an alternative synthesis route for CDP-diacylglycerol that takes place in the endoplasmic reticulum. This second route may supplement this pathway. All membrane-localized enzymes are coloured dark green in the image. First, dihydroxyacetone phosphate (or glycerone phosphate) from glycolysis is used by the cytosolic enzyme glycerol-3-phosphate dehydrogenase [NAD(+)] to synthesize sn-glycerol 3-phosphate. Second, the mitochondrial outer membrane enzyme glycerol-3-phosphate acyltransferase esterifies an acyl-group to the sn-1 position of sn-glycerol 3-phosphate to form 1-acyl-sn-glycerol 3-phosphate (lysophosphatidic acid or LPA). Third, the enzyme 1-acyl-sn-glycerol-3-phosphate acyltransferase converts LPA into phosphatidic acid (PA or 1,2-diacyl-sn-glycerol 3-phosphate) by esterifying an acyl-group to the sn-2 position of the glycerol backbone. PA is then transferred to the inner mitochondrial membrane to continue cardiolipin synthesis. Fourth, magnesium-dependent phosphatidate cytidylyltransferase catalyzes the conversion of PA into CDP-diacylglycerol. Fifth, CDP-diacylglycerol--glycerol-3-phosphate 3-phosphatidyltransferase synthesizes phosphatidylglycerophosphate (PGP). Sixth, phosphatidylglycerophosphatase and protein-tyrosine phosphatase dephosphorylates PGP to form phosphatidylglycerol (PG). Last, cardiolipin synthase catalyzes the synthesis of cardiolipin by transferring a phosphatidyl group from a second CDP-diacylglycerol to PG. It requires a divalent metal cation cofactor.

Reactions:
1. NADH + Dihydroxyacetone phosphate + Hydrogen Ion => NAD + Glycerol 3-phosphate; enzyme: Glycerol-3-phosphate dehydrogenase [NAD(+)], cytoplasmic (GPD1)
2. Oleoyl-CoA + Glycerol 3-phosphate => Coenzyme A + LPA(18:1(9Z)/0:0); enzyme: Dihydroxyacetone phosphate acyltransferase (GNPAT)
3. LPA(18:1(9Z)/0:0) + cis-Vaccenoyl-CoA => Coenzyme A + PA(18:1(9Z)/18:1(11Z)); enzyme: 1-acyl-sn-glycerol-3-phosphate acyltransferase delta (AGPAT4)
4. Transport: PA(18:1(9Z)/18:1(11Z)) [Mitochondrial Outer Membrane] => PA(18:1(9Z)/18:1(11Z)) [Mitochondrial Inner Membrane]
5. Cytidine triphosphate + PA(18:1(9Z)/18:1(11Z)) => CDP-DG(18:1(9Z)/18:1(11Z)) + Pyrophosphate; enzyme: Phosphatidate cytidylyltransferase 2 (CDS2); EC 2.7.7.41
6. CDP-DG(18:1(9Z)/18:1(11Z)) + Glycerol 3-phosphate => Cytidine monophosphate + PGP(18:1(9Z)/18:1(11Z)); enzyme: CDP-diacylglycerol--glycerol-3-phosphate 3-phosphatidyltransferase, mitochondrial (PGS1); EC 2.7.8.5
7. Water + PGP(18:1(9Z)/18:1(11Z)) => PG(18:1(9Z)/18:1(11Z)) + Phosphate; enzyme: Protein tyrosine phosphatase, mitochondrial 1 (PTPMT1)
8. CDP-DG(20:4(5Z,8Z,11Z,14Z)/18:2(9Z,12Z)) + PG(18:1(9Z)/18:1(11Z)) => Cytidine monophosphate + CL(18:1(9Z)/18:1(11Z)/20:4(5Z,8Z,11Z,14Z)/18:2(9Z,12Z)); enzyme: CRLS1 protein (CRLS1)

Linked pathways:
Glycolysis via Dihydroxyacetone phosphate

Proteins:
Glycerol-3-phosphate dehydrogenase [NAD(+)], cytoplasmic (GPD1, Q5EA88); Phosphatidate cytidylyltransferase 2 (CDS2, A0JNC1); Dihydroxyacetone phosphate acyltransferase (GNPAT, A4IF87); CDP-diacylglycerol--glycerol-3-phosphate 3-phosphatidyltransferase, mitochondrial (PGS1, Q2KJ28); CRLS1 protein (CRLS1, A5PJS7); Protein tyrosine phosphatase, mitochondrial 1 (PTPMT1, Q2NKZ7); 1-acyl-sn-glycerol-3-phosphate acyltransferase delta (AGPAT4, Q5E9R2)

Metabolites:
CDP-DG(18:1(9Z)/18:1(11Z)); CDP-DG(20:4(5Z,8Z,11Z,14Z)/18:2(9Z,12Z)); CL(18:1(9Z)/18:1(11Z)/20:4(5Z,8Z,11Z,14Z)/18:2(9Z,12Z)); Coenzyme A; Cytidine monophosphate; Cytidine triphosphate; Dihydroxyacetone phosphate; Glycerol 3-phosphate; Hydrogen Ion; LPA(18:1(9Z)/0:0); NAD; NADH; Oleoyl-CoA; PA(18:1(9Z)/18:1(11Z)); PG(18:1(9Z)/18:1(11Z)); PGP(18:1(9Z)/18:1(11Z)); Phosphate; Pyrophosphate; Water; cis-Vaccenoyl-CoA